A KEGG organism pathway
Organism: Exiguobacterium sp. N4-1P (Prokaryotes > Bacteria > Bacilli > Exiguobacterium)
Derived from the reference map by orthology, which does not show that the pathway is active here.
Only part of this genome's gene assignments is listed here.

Genes:
- A0126_06960: alkaline phosphatase [K01077; EC 3.1.3.1]
- A0126_17235: alkaline phosphatase [K01077; EC 3.1.3.1]
- glsA (A0126_02350): glutaminase [K01425; EC 3.5.1.2]
- glnA (A0126_05460): glutamine synthetase [K01915; EC 6.3.1.2]
- flgM (A0126_12130): negative regulator of flagellin synthesis FlgM [K02398]
- A0126_11995: flagellin [K02406]
- A0126_12035: chemotaxis protein [K03406]
- A0126_09145: chemotaxis protein CheW [K03408]
- csrA (A0126_12100): carbon storage regulator [K03563]
- A0126_05405: 2-alkenal reductase [K04771; EC 3.4.21.107]
- A0126_14855: cell wall metabolism sensor histidine kinase WalK [K07652; EC 2.7.13.3]
- spo0A (A0126_04620): two-component system, response regulator, stage 0 sporulation protein A [K07699]

The pathway described above: Two-component system - Exiguobacterium sp. N4-1P
KEGG pathway exi02020
Class: Environmental Information Processing > Signal transduction

Two-component signal transduction systems enable bacteria to sense, respond, and adapt to changes in their environment or in their intracellular state. Each two-component system consists of a sensor protein-histidine kinase (HK) and a response regulator (RR). In the prototypical two-component pathway, the sensor HK phosphorylates its own conserved His residue in response to a signal(s) in the environment. Subsequently, the phosphoryl group of HK is transferred onto a specific Asp residue on the RR. The activated RR can then effect changes in cellular physiology, often by regulating gene expression. Two-component pathways thus often enable cells to sense and respond to stimuli by inducing changes in transcription.
